Alternate Carbon and Nitrogen source, Amines and Polyamines Metabolism in Pseudomonas putida KT2440
Subsystem of m9-EX_T4hcinnm_e:4.04Context_Model (extrevaro/e-merlin), a genome-scale metabolic model of Pseudomonas putida KT2440. It holds 20 reactions and 33 genes.
The model file names no subsystems; reactions are grouped by the subsystem or pathway that their identifiers have in BiGG, VMH, KEGG or MetaCyc, so a group may be only a fragment of its pathway.

1. Creatinase
   Creatine cytosol + H2O → Sarcosine C3H7NO2 + Urea CH4N2O  (cytosol)
   Genes: PP_3667

2. Sarcosine oxidase  tetrahydrofolate dependent
   O2 + Sarcosine C3H7NO2 + 5,6,7,8-Tetrahydrofolate → Glycine + Hydrogen peroxide + 5,10-Methylenetetrahydrofolate  (cytosol)
   Genes: PP_0323 and PP_0324 and PP_0325 and PP_0326

3. Creatinine iminohydrolase
   Creatinine + H2O + H+ → N Methylhydantoin + Ammonium  (cytosol)
   Genes: PP_3189

4. N methylhydantoinase  ATP hydrolysing
   ATP C10H12N5O13P3 + 2 H2O + N Methylhydantoin → N Carbamoylsarcosine + ADP C10H12N5O10P2 + 2 H+ + Phosphate  (cytosol)
   Genes: PP_3514 and PP_3515

5. N carbamoylsarcosine amidohydrolase
   N Carbamoylsarcosine + H2O + 2 H+ → CO2 + Ammonium + Sarcosine C3H7NO2  (cytosol)
   Genes: PP_3941

6. Glycine betaine CoA C acetyltransferase
   CoA + 3 dehydrocarnitine coenzyme A ⇌ Acetyl-CoA + Glycine betaine coenzyme A  (cytosol)
   Genes: PP_0303 or PP_2051 or PP_4636

7. Glycine betaine CoA thioesterase
   Glycine betaine coenzyme A + H2O → CoA + Glycine betaine + H+  (cytosol)
   Genes: PP_0301

8. Putrescine Transaminase  pyruvate
   Putrescine + Pyruvate → 4-Aminobutanal + L-Alanine  (cytosol)
   Genes: PP_2180 or PP_5182

9. Betaine-aldehyde dehydrogenase, EC 1.2.1.8
   Betaine aldehyde + H2O + NADP+ → Glycine betaine + 2 H+ + NADPH  (cytosol)
   Genes: PP_5063

10. Gamma glutamyl delta amino valeric acid hydrolase
   Gamma glutamyl gamma delta Aminovalerate acid + H2O → 5-Aminopentanoate + L-Glutamate  (cytosol)
   Genes: PP_1842 or PP_2179 or PP_3598 or PP_5298

11. Gamma glutamyl cadaverine synthase
   1,5-Diaminopentane + ATP C10H12N5O13P3 + L-Glutamate → ADP C10H12N5O10P2 + Gamma glutamyl cadaverine synthase + H+ + Phosphate  (cytosol)
   Genes: PP_2178 or PP_3148 or PP_4399 or PP_4547 or PP_5183 or PP_5184 or PP_5299

12. Gamma glutamyl cadaverine oxidase
   Gamma glutamyl cadaverine synthase + H2O + O2 → Gamma glutamyl delta Aminopentanal + Hydrogen peroxide + Ammonium  (cytosol)
   Genes: PP_2448 or PP_3146 or PP_4020 or PP_4548 or PP_5273

13. Gamma glutamyl delta aminovalerate dehydrogenase
   Gamma glutamyl delta Aminopentanal + H2O + NAD+ ⇌ Gamma glutamyl gamma delta Aminovalerate acid + 2 H+ + NADH  (cytosol)
   Genes: PP_5278

14. Gamma glutamyl diaminopropane synthase
   1 3 Diaminopropane C3H12N2 + ATP C10H12N5O13P3 + L-Glutamate → ADP C10H12N5O10P2 + Gamma glutamyl diaminopropane + H+ + Phosphate  (cytosol)
   Genes: PP_2178 or PP_3148 or PP_4399 or PP_4547 or PP_5183 or PP_5184 or PP_5299

15. Gamma glutamyl diaminopropane oxidase
   Gamma glutamyl diaminopropane + H2O + O2 → Gamma glutamyl beta Aminopropion aldehyde + Hydrogen peroxide + Ammonium  (cytosol)
   Genes: PP_4548

16. Gamma glutamyl beta aminopropionate dehydrogenase
   Gamma glutamyl beta Aminopropion aldehyde + H2O + NAD+ ⇌ Gamma glutamyl gamma beta Aminopropionate + 2 H+ + NADH  (cytosol)
   Genes: PP_5278

17. Gamma glutamyl beta aminopropionic acid hydrolase
   Gamma glutamyl gamma beta Aminopropionate + H2O → Beta-Alanine + L-Glutamate  (cytosol)
   Genes: PP_1842 or PP_2179 or PP_3598 or PP_5298

18. Gamma glutamyl spermidine synthase
   ATP C10H12N5O13P3 + L-Glutamate + Spermidine → ADP C10H12N5O10P2 + Gamma glutamyl spermidine + H+ + Phosphate  (cytosol)
   Genes: PP_3148

19. Gamma glutamyl spermidine oxidase
   Gamma glutamyl spermidine + H2O + O2 → 1 3 Diaminopropane C3H12N2 + Gamma-glutamyl-gamma-butyraldehyde + Hydrogen peroxide  (cytosol)
   Genes: PP_2448 or PP_3146 or PP_4020 or PP_4548 or PP_5273

20. Gamma glutamyl gamma aminobutyric acid dehydrogenase
   Gamma-glutamyl-gamma-butyraldehyde + H2O + NAD+ ⇌ Gamma-glutamyl-gamma aminobutyric acid + 2 H+ + NADH  (cytosol)
   Genes: PP_5278

Genes: PP_3941, PP_3667, PP_3189, PP_1842, PP_2179, PP_3598, PP_5298, PP_5278, PP_2448, PP_3146, PP_4020, PP_4548, PP_5273, PP_2178, PP_3148, PP_4399, PP_4547, PP_5183, PP_5184, PP_5299, PP_0303, PP_2051, PP_4636, PP_0301, PP_3514, PP_3515, PP_2180, PP_5182, PP_0323, PP_0324, PP_0325, PP_0326, PP_5063